Path2Models BMID000000141121: Alanine, aspartate and glutamate metabolism
Organism: Klebsiella variicola (strain At-22)
32 reactions and 67 genes.
The model assigns no subsystems; reactions are grouped by the KEGG pathway of their KEGG reaction, so a group may be only a fragment of its pathway. Arrows are two-way because the pipeline did not curate directions.

reaction | equation | compartment | EC | gene rule | PMID
MNXR55597_i: 5-phosphoribosylamine:diphosphate phospho-alpha-D-ribosyltransferase (glutamate-amidating) | H2O + L-glutamine zwitterion + 5-phosphoribosyl diphosphate <-> diphosphate(3-) + 5-phosphonato-D-ribosylaminium(1-) + L-glutamate | intracellular | 2.4.2.14 | Kvar_1352 or MetaCyc_GHXG_1385_MONOMER | -
MNXR33037_i: hydrogen-carbonate:L-glutamine amido-ligase (ADP-forming, carbamate-phosphorylating) | H2O + 2 ATP + L-glutamine zwitterion + bicarbonate <-> 2 H(+) + carbamoyl phosphate(2-) + 2 ADP + L-glutamate + phosphate | intracellular | 6.3.5.5 | Kvar_4348 or Kvar_4349 or MetaCyc_GHXG_4422_MONOMER or MetaCyc_GHXG_4423_MONOMER | -
MNXR856_i: carbamoyl-phosphate:L-aspartate carbamoyltransferase | H(+) + N-carbamoyl-L-aspartate(2-) + phosphate <-> carbamoyl phosphate(2-) + L-aspartate(1-) | intracellular | 2.1.3.2 | Kvar_4598 or Kvar_4599 or MetaCyc_GHXG_4680_MONOMER or MetaCyc_GHXG_4681_MONOMER | -
MNXR54990_i: IMP:L-aspartate ligase (GDP-forming) | H(+) + IMP(2-) + L-aspartate(1-) + GTP <-> 2 H(+) + GDP(2-) + N(6)-(1,2-dicarboxylatoethyl)-AMP(4-) + phosphate | intracellular | 6.3.4.4 | Kvar_4678 or MetaCyc_GHXG_4760_MONOMER | -
MNXR514_i: N6-(1,2-dicarboxyethyl)AMP AMP-lyase (fumarate-forming) | AMP + fumarate(2-) <-> N(6)-(1,2-dicarboxylatoethyl)-AMP(4-) | intracellular | 4.3.2.2 | Kvar_1671 or Kvar_3240 or MetaCyc_GHXG_1708_MONOMER or MetaCyc_GHXG_3287_MONOMER | -
MNXR844_i: L-aspartate:ammonia ligase (AMP-forming) | H(+) + diphosphate(3-) + AMP + L-asparagine zwitterion <-> NH4(+) + ATP + L-aspartate(1-) | intracellular | 6.3.1.1, 6.3.5.4 | Kvar_5070 or Kvar_3111 or Kvar_3192 or Kvar_3678 or MetaCyc_GHXG_3735_MONOMER or MetaCyc_GHXG_5183_MONOMER | -
MNXR33036_i: L-aspartate:L-glutamine amido-ligase (AMP-forming) | H2O + ATP + L-glutamine zwitterion + L-aspartate(1-) <-> H(+) + diphosphate(3-) + AMP + L-asparagine zwitterion + L-glutamate | intracellular | 6.3.5.4 | Kvar_3678 or Kvar_3111 or Kvar_3192 or Kvar_5070 or Kvar_0474 or Kvar_0475 or MetaCyc_GHXG_3735_MONOMER | -
MNXR842_i: L-Asparagine amidohydrolase | NH4(+) + L-aspartate(1-) <-> L-asparagine zwitterion + H2O | intracellular | 3.5.1.1, 3.5.1.38, 3.5.5.4 | Kvar_3111 or Kvar_3192 or Kvar_3678 or Kvar_5070 or MetaCyc_GHXG_3158_MONOMER or MetaCyc_GHXG_3239_MONOMER | -
MNXR32641_i: L-Aspartate:2-oxoglutarate aminotransferase | oxaloacetate + L-glutamate <-> 2-oxoglutarate + L-aspartate(1-) | intracellular | 2.6.1.1 | Kvar_1674 or Kvar_3162 or Kvar_3421 or Kvar_4111 or Kvar_1373 or MetaCyc_GHXG_3471_MONOMER | -
MNXR32635_i: L-Alanine:2-oxoglutarate aminotransferase | pyruvate + L-glutamate <-> 2-oxoglutarate + L-alanine zwitterion | intracellular | 2.6.1.2 | Kvar_1373 or Kvar_1674 or Kvar_3162 or Kvar_3421 or Kvar_4111 | -
MNXR31609_i: L-Glutamate:NADP+ oxidoreductase (transaminating) | H(+) + 2-oxoglutarate + L-glutamine zwitterion + NADPH <-> NADP(+) + 2 L-glutamate | intracellular | 1.4.1.13 | Kvar_0474 or Kvar_0475 or Kvar_1674 or Kvar_2867 or Kvar_3104 or Kvar_3162 or Kvar_3421 or Kvar_4111 or Kvar_4117 or Kvar_3678 or MetaCyc_GHXG_480_MONOMER or MetaCyc_GHXG_1279_MONOMER | -
MNXR31608_i: L-glutamate:NAD+ oxidoreductase (transaminating) | H(+) + NADH(2-) + 2-oxoglutarate + L-glutamine zwitterion <-> NAD(+) + 2 L-glutamate | intracellular | 1.4.1.14 | Kvar_0474 or Kvar_0475 or Kvar_1674 or Kvar_2867 or Kvar_3104 or Kvar_3162 or Kvar_3421 or Kvar_4111 or Kvar_4117 or Kvar_3678 or MetaCyc_GHXG_480_MONOMER or MetaCyc_GHXG_1279_MONOMER | -
MNXR32818_i: L-glutamate:NAD+ oxidoreductase (deaminating) | H2O + NAD(+) + L-glutamate <-> H(+) + NADH(2-) + NH4(+) + 2-oxoglutarate | intracellular | 1.4.1.2, 1.4.1.3, 1.4.1.4 | Kvar_2867 or Kvar_4117 or Kvar_3104 or Kvar_0474 or Kvar_0475 or Kvar_1674 or Kvar_3162 or Kvar_3421 or Kvar_4111 | -
MNXR33333_i: L-Glutamate:NADP+ oxidoreductase (deaminating) | H2O + NADP(+) + L-glutamate <-> H(+) + NH4(+) + 2-oxoglutarate + NADPH | intracellular | 1.4.1.13, 1.4.1.2, 1.4.1.3, 1.4.1.4 | Kvar_2867 or Kvar_4117 or Kvar_3104 or Kvar_0474 or Kvar_0475 or Kvar_1674 or Kvar_3162 or Kvar_3421 or Kvar_4111 or MetaCyc_GHXG_480_MONOMER or MetaCyc_GHXG_1279_MONOMER or MetaCyc_GHXG_3151_MONOMER | -
MNXR30569_i: 4-aminobutanoate:2-oxoglutarate aminotransferase | 4-oxobutanoate + L-glutamate <-> 4-aminobutanoate + 2-oxoglutarate | intracellular | 2.6.1.19 | Kvar_0276 or Kvar_4132 or MetaCyc_GHXG_4199_MONOMER or MetaCyc_GHXG_277_MONOMER | -
MNXR22781_i: 4-aminobutyrate transaminase (pyruvate dependent) | 4-oxobutanoate + L-alanine zwitterion <-> 4-aminobutanoate + pyruvate | intracellular | 2.6.1.-, 2.6.1.96 | Kvar_0276 or Kvar_4132 | -
MNXR574_i: L-Alanine:glyoxylate aminotransferase | pyruvate + glycine <-> L-alanine zwitterion + glyoxylate | intracellular | 2.6.1.44 | Kvar_1373 | -
MNXR621_i: L-Alanine:NAD+ oxidoreductase (deaminating) | H2O + L-alanine zwitterion + NAD(+) <-> H(+) + NADH(2-) + NH4(+) + pyruvate | intracellular | 1.4.1.1 | Kvar_1373 | -
MNXR4909_i: Succinate-semialdehyde:NAD+ oxidoreductase | 2 H(+) + NADH(2-) + succinate(2-) <-> 4-oxobutanoate + H2O + NAD(+) | intracellular | 1.2.1.16, 1.2.1.24 | Kvar_3367 or Kvar_4131 or Kvar_4484 or MetaCyc_GHXG_3416_MONOMER | -
MNXR32068_i: (S)-1-pyrroline-5-carboxylate:NAD+ oxidoreductase | 2 H2O + (S)-1-pyrroline-5-carboxylate + NAD(+) <-> H(+) + NADH(2-) + L-glutamate | intracellular | 1.5.1.-, 1.5.1.12 | Kvar_3338 | -
MNXR32767_i: L-Glutamate:ammonia ligase (ADP-forming) | H(+) + L-glutamine zwitterion + ADP + phosphate <-> NH4(+) + ATP + L-glutamate | intracellular | 6.3.1.2 | Kvar_5045 or Kvar_2698 or MetaCyc_GHXG_5154_MONOMER | -
MNXR32746_i: L-Glutamine amidohydrolase | H2O + L-glutamine zwitterion <-> NH4(+) + L-glutamate | intracellular | 1.4.1.13, 1.4.7.1, 3.5.1.2, 3.5.1.38, 4.3.3.6, 6.3.5.4, 6.3.5.5 | Kvar_2698 or Kvar_5045 or MetaCyc_GHXG_480_MONOMER or MetaCyc_GHXG_1279_MONOMER or MetaCyc_GHXG_3735_MONOMER or MetaCyc_GHXG_4422_MONOMER or MetaCyc_GHXG_4423_MONOMER or MetaCyc_GHXG_481_MONOMER or MetaCyc_GHXG_2745_MONOMER | -
MNXR32829_i: (S)-1-pyrroline-5-carboxylate:NADP+ oxidoreductase | 2 H2O + (S)-1-pyrroline-5-carboxylate + NADP(+) <-> H(+) + NADPH + L-glutamate | intracellular | 1.5.1.12 | Kvar_3338 or MetaCyc_GHXG_3387_MONOMER | -
MNXR37162_i: L-glutamine:D-fructose-6-phosphate isomerase (deaminating) | L-glutamine zwitterion + beta-D-fructofuranose 6-phosphate(2-) <-> 2-ammonio-2-deoxy-D-glucopyranose 6-phosphate(1-) + L-glutamate | intracellular | 2.6.1.16 | Kvar_5085 or Kvar_3263 or Kvar_3674 or MetaCyc_GHXG_5198_MONOMER or MetaCyc_GHXG_4518_MONOMER | -
MNXR863_i: L-Aspartic acid:oxygen oxidoreductase (deaminating) | H2O + dioxygen + L-aspartate(1-) <-> NH4(+) + hydrogen peroxide + oxaloacetate | intracellular | 1.4.3.15, 1.4.3.16, 1.4.3.2 | Kvar_1164 | -
MNXR869_i: L-Aspartate ammonia-lyase | NH4(+) + fumarate(2-) <-> L-aspartate(1-) | intracellular | 3.5.1.38, 4.3.1.1 | Kvar_4722 or MetaCyc_GHXG_4807_MONOMER | -
MNXR783_i: L-Citrulline:L-aspartate ligase (AMP-forming) | H(+) + diphosphate(3-) + AMP + (N(omega)-L-arginino)succinate(1-) <-> L-citrulline zwitterion + ATP + L-aspartate(1-) | intracellular | 6.3.4.5 | Kvar_0518 or MetaCyc_GHXG_525_MONOMER | -
MNXR14595_i: L-alanine:oxaloacetate aminotransferase | pyruvate + L-aspartate(1-) <-> L-alanine zwitterion + oxaloacetate | intracellular | 2.6.1.12 | Kvar_1373 | -
MNXR6487_i: aspartate racemase | D-aspartate(1-) <-> L-aspartate(1-) | intracellular | 5.1.1.13 | MetaCyc_GHXG_830_MONOMER | -
MNXR6370_i: Carbon-dioxide:ammonia ligase (ADP-forming,carbamate-phosphorylating) | 3 H(+) + carbamoyl phosphate(2-) + 2 ADP + phosphate <-> CO(2) + NH4(+) + H2O + 2 ATP | intracellular | 6.3.4.16 | MetaCyc_GHXG_4422_MONOMER or MetaCyc_GHXG_4423_MONOMER | -
MNXR4910_i: Succinate-semialdehyde:NADP+ oxidoreductase | 2 H(+) + succinate(2-) + NADPH <-> 4-oxobutanoate + H2O + NADP(+) | intracellular | 1.2.1.16, 1.2.1.79 | Kvar_3367 or Kvar_4131 or Kvar_4484 or MetaCyc_GHXG_4198_MONOMER | -
MNXR782_i: 2-(Nomega-L-arginino)succinate arginine-lyase (fumarate-forming) | L-argininium(1+) + fumarate(2-) <-> (N(omega)-L-arginino)succinate(1-) | intracellular | 4.3.2.1 | Kvar_4972 or MetaCyc_GHXG_5081_MONOMER | -

Genes: Kvar_1352, MetaCyc_GHXG_1385_MONOMER, Kvar_1671, Kvar_3240, MetaCyc_GHXG_1708_MONOMER, MetaCyc_GHXG_3287_MONOMER, Kvar_4678, MetaCyc_GHXG_4760_MONOMER, Kvar_4348, Kvar_4349, MetaCyc_GHXG_4422_MONOMER, MetaCyc_GHXG_4423_MONOMER, Kvar_4598, Kvar_4599, MetaCyc_GHXG_4680_MONOMER, MetaCyc_GHXG_4681_MONOMER, Kvar_5070, Kvar_3111, Kvar_3192, Kvar_3678, MetaCyc_GHXG_3735_MONOMER, MetaCyc_GHXG_5183_MONOMER, Kvar_0474, Kvar_0475, MetaCyc_GHXG_3158_MONOMER, MetaCyc_GHXG_3239_MONOMER, Kvar_1164, Kvar_1674, Kvar_3162, Kvar_3421, Kvar_4111, Kvar_1373, MetaCyc_GHXG_3471_MONOMER, Kvar_0518, MetaCyc_GHXG_525_MONOMER, Kvar_4722, MetaCyc_GHXG_4807_MONOMER, Kvar_4972, MetaCyc_GHXG_5081_MONOMER, Kvar_3367, Kvar_4131, Kvar_4484, MetaCyc_GHXG_3416_MONOMER, MetaCyc_GHXG_4198_MONOMER, Kvar_2867, Kvar_3104, Kvar_4117, MetaCyc_GHXG_480_MONOMER, MetaCyc_GHXG_1279_MONOMER, MetaCyc_GHXG_3151_MONOMER, Kvar_0276, Kvar_4132, MetaCyc_GHXG_4199_MONOMER, MetaCyc_GHXG_277_MONOMER, Kvar_5045, Kvar_2698, MetaCyc_GHXG_5154_MONOMER, MetaCyc_GHXG_481_MONOMER, MetaCyc_GHXG_2745_MONOMER, Kvar_3338, MetaCyc_GHXG_3387_MONOMER, Kvar_5085, Kvar_3263, Kvar_3674, MetaCyc_GHXG_5198_MONOMER, MetaCyc_GHXG_4518_MONOMER, MetaCyc_GHXG_830_MONOMER